PSTv5 (gregmedlock/psy_recon): Terpenoid backbone biosynthesis
Organism: an organism or community that the file does not name
4 reactions and 3 genes.
The model file names no subsystems; reactions are grouped by the subsystem or pathway that their identifiers have in BiGG, VMH, KEGG or MetaCyc, so a group may be only a fragment of its pathway.

1. 1-Deoxy-D-xylulose-5-phosphate isomeroreductase, EC 1.1.1.267
   2-C-methyl-D-erythritol4-phosphate + NADP ⇌ NADPH + H+ + 1-deoxy-D-xylulose5-phosphate  (cytosol)
   Genes: PSPTO_1540

2. 1-hydroxy-2-methyl-2-(E)-butenyl 4-diphosphate reductase (dmpp), EC 1.17.1.2
   1-Hydroxy-2-methyl-2-butenyl 4-diphosphate + NADH + H+ → DMAPP + H2O + NAD  (cytosol)
   Genes: PSPTO_0809

3. isopentenyl-diphosphate:NAD+ oxidoreductase, EC 1.17.1.2
   NADH + H+ + 1-Hydroxy-2-methyl-2-butenyl 4-diphosphate → Isopentenyldiphosphate + H2O + NAD  (cytosol)
   Genes: PSPTO_0809

4. Geranyl-diphosphate:isopentenyl-diphosphate geranyltrans-transferase, EC 2.5.1.10
   Geranyldiphosphate + Isopentenyldiphosphate → Farnesyldiphosphate + PPi + H+  (cytosol)
   Genes: PSPTO_0699

Genes: PSPTO_1540, PSPTO_0809, PSPTO_0699